Gut microbiome atlas model msp_1432: Benzoate degradation
Organism: Citrobacter koseri (metagenomic species pangenome msp_1432)
6 reactions.
The model file names no subsystems; reactions are grouped by the subsystem or pathway that their identifiers have in BiGG, VMH, KEGG or MetaCyc, so a group may be only a fragment of its pathway.

1. 4-hydroxybenzoate,NADH:oxygen oxidoreductase (3-hydroxylating), EC 1.14.13.2, 1.14.13.33
   NADPH + O2 + H+ + 4-Hydroxybenzoate => H2O + NADP + Protocatechuate  (cytosol)

2. Protocatechuate:oxygen 3,4-oxidoreductase (decyclizing), EC 1.13.11.3
   O2 + Protocatechuate => 2 H+ + 3-Carboxy-cis,cis-muconate  (cytosol)

3. 2-Carboxy-2,5-dihydro-5-oxofuran-2-acetate lyase (decyclizing), EC 5.5.1.2
   4-Carboxymuconolactone <=> H+ + 3-Carboxy-cis,cis-muconate  (cytosol)

4. 4-Carboxymuconolactone carboxy-lyase, EC 4.1.1.44
   H+ + 4-Carboxymuconolactone <=> CO2 + 3-oxoadipate-enol-lactone  (cytosol)

5. 4-Carboxymethylbut-3-en-4-olide enol-lactonohydrolase, EC 3.1.1.24
   H2O + 3-oxoadipate-enol-lactone => H+ + 3-Oxoadipate  (cytosol)

6. Succinyl-CoA:3-oxoadipate CoA-transferase, EC 2.8.3.6
   Succinyl-CoA + 3-Oxoadipate <=> Succinate + 3-Oxoadipyl-CoA  (cytosol)